Roseibacterium-elongatum (paromita98/RECONSTRUCTION-OF-GENOME-SCALE-METABOLIC-MODEL): pyrimidine deoxyribonucleosides salvage
Organism: Roseicyclus elongatus
6 reactions and 1 gene.

1. ATP:thymidine 5'-phosphotransferase (rxn01143_c0), EC 2.7.1.145, 2.7.1.21, 2.7.1.75
   ATP + Thymidine => H+ + ADP + dTMP  (cytosol)
   Genes: NZ_CP004372_1_1913936_1913367
   KEGG R01567; MetaNetX MNXR104885

2. Cytidine aminohydrolase (rxn01368_c0), EC 3.5.4.5, 3.5.4.14
   H2O + H+ + Cytidine => NH3 + Uridine  (cytosol)
   KEGG R01878; MetaNetX MNXR97039

3. Deoxycytidine aminohydrolase (rxn01800_c0), EC 3.5.4.5, 3.5.4.14
   H2O + H+ + Deoxycytidine => NH3 + Deoxyuridine  (cytosol)
   KEGG R02485; MetaNetX MNXR97207

4. ATP:deoxyuridine 5'-phosphotransferase (rxn01518_c0), EC 2.7.1.145, 2.7.1.21, 2.7.1.75
   ATP + Deoxyuridine => H+ + ADP + dUMP  (cytosol)
   Genes: NZ_CP004372_1_1913936_1913367
   KEGG R02099; MetaNetX MNXR97817

5. 5'-deoxy-5-fluorocytidine aminohydrolase (rxn11749_c0), EC 3.5.4.5, 3.5.4.14
   H2O + H+ + 5'-Deoxy-5-fluorocytidine => NH3 + Doxifluridine  (cytosol)
   KEGG R08221; MetaNetX MNXR111785

6. ATP:5-fluorodeoxyuridine 5'-phosphotransferase (rxn11761_c0), EC 2.7.1.145, 2.7.1.21, 2.7.1.75
   ATP + Floxuridine => ADP + 5-Fluorodeoxyuridine monophosphate  (cytosol)
   Genes: NZ_CP004372_1_1913936_1913367
   KEGG R08233; MetaNetX MNXR111793